DS_GAPFILLED (AmDeep/Metabolic-Modelling-Project): itaconate biosynthesis I
Organism: an organism or community that the file does not name
3 reactions.
The model file names no subsystems; reactions are grouped by the subsystem or pathway that their identifiers have in BiGG, VMH, KEGG or MetaCyc, so a group may be only a fragment of its pathway.

1. CisAconEquiv (rxn30639_d0)
   cis-Aconitate [d0] <=> cis-Aconitate [cytosol]
   MetaNetX MNXR95381

2. CisAconEquiv (rxn30639_m0)
   cis-Aconitate [m0] <=> cis-Aconitate [cytosol]
   MetaNetX MNXR95381

3. CisAconEquiv (rxn30639_x0)
   cis-Aconitate [compartment x0] <=> cis-Aconitate [cytosol]
   MetaNetX MNXR95381